One subsystem of blankName (saracardoso/Metabolic_Models), a genome-scale metabolic model of Homo sapiens: 572 reactions and 55 genes (part 4 of 4).

426. glucuronidation of atorvastatin lactone to atorvastain lactone ether glucuronide (G3) in hepatocytes, EC 2.4.1.17
   UDP-glucuronate + atorvastatin-lactone => H+ + UDP + atorvastatin-lactone-ether-glucuronide / G3  (endoplasmic reticulum)
   Genes: UGT2B7 or UGT1A1 or UGT1A8 or UGT1A3 or UGT1A4
   Evidence: PMID 17470524 Closed in the default model.

427. spontaneous conversion of atorvastain lactone ether glucuronide (G3) to atorvastatin-lactone in hepatocytes
   H2O + atorvastatin-lactone-ether-glucuronide / G3 => glucuronate + atorvastatin-lactone  (endoplasmic reticulum)
   Evidence: PMID 17470524 Closed in the default model.

428. glucuronidation of atorvastatin to atorvastatin ether glucuronide (G1) in hepatocytes, EC 2.4.1.17
   2 UDP-glucuronate + atorvastatin-acid => 2 H+ + 2 UDP + atorvastatin-ether-glucuronide -G1  (endoplasmic reticulum)
   Genes: UGT1A9 or UGT1A3 or UGT1A4
   Evidence: PMID 17470524 Closed in the default model.

429. spontaneous conversion of atorvastatin ether glucuronide (G1) to atorvastatin-acid
   2 H2O + atorvastatin-ether-glucuronide -G1 => 2 glucuronate + atorvastatin-acid  (endoplasmic reticulum)
   Evidence: PMID 17470524 Closed in the default model.

430. efflux of atorvastatin lactone by P-gp from the enterocytes into lumen, EC 3.6.3.44
   ATP [cytosol] + H2O [cytosol] + atorvastatin-lactone [cytosol] => ADP [cytosol] + H+ [cytosol] + Pi [cytosol] + atorvastatin-lactone [extracellular]
   Genes: ABCB1
   Evidence: PMID 15616150 Closed in the default model.

431. uptake of atorvastatin-lactone into hepatocytes
   HCO3- [cytosol] + atorvastatin-lactone [extracellular] => HCO3- [extracellular] + atorvastatin-lactone [cytosol]
   Genes: SLCO1B1 or SLCO2B1 Closed in the default model.

432. ATVLACitr
   atorvastatin-lactone [cytosol] => atorvastatin-lactone [endoplasmic reticulum] Closed in the default model.

433. passive diffusion of atorvastatin lactone into hepatocytes
   atorvastatin-lactone [extracellular] => atorvastatin-lactone [cytosol]
   Evidence: PMID 21710988, 14531725 Closed in the default model.

434. passive diffusion of atorvastatin into enterocytes
   atorvastatin-acid [extracellular] => atorvastatin-acid [cytosol]
   Evidence: PMID 21710988, 14531725 Closed in the default model.

435. excretion of carboxy-gliclazide into bile
   ATP [cytosol] + H2O [cytosol] + carboxy-gliclazide [cytosol] => ADP [cytosol] + H+ [cytosol] + Pi [cytosol] + carboxy-gliclazide [extracellular]
   Evidence: PMID 1794262 Closed in the default model.

436. oxidation of methyl-hydroxy-gliclazide to carboxy-gliclazide in hepatocytes
   O2 + Methyl-hydroxy-gliclazide => H+ + H2O + carboxy-gliclazide  (endoplasmic reticulum)
   Evidence: PMID 18204476, 1794262, 17517049, 8825191, 3984386 Closed in the default model.

437. CRGLZitr
   carboxy-gliclazide [endoplasmic reticulum] => carboxy-gliclazide [cytosol] Closed in the default model.

438. excretion of carboxy-gliclazide into hepatic vein
   carboxy-gliclazide [cytosol] => carboxy-gliclazide [extracellular]
   Evidence: PMID 8825191 Closed in the default model.

439. hydroxylation of cerivastatin-M1 to M24 in hepatocytes, EC 1.14.14.1, 1.14.13.-
   H+ + NADPH + O2 + cerivastatin-M1 => H2O + NADP+ + cerivastatin-M24  (endoplasmic reticulum)
   Genes: CYP2C8 or CYP3A4
   Evidence: PMID 10976657, 12433802, 9172950, 10976657, 20739906, 9804052, 11129127 Closed in the default model.

440. CRVSM24itr
   cerivastatin-M24 [endoplasmic reticulum] => cerivastatin-M24 [cytosol] Closed in the default model.

441. efflux of cerivastatin-M24 into bile
   ATP [cytosol] + H2O [cytosol] + cerivastatin-M24 [cytosol] => ADP [cytosol] + H+ [cytosol] + Pi [cytosol] + cerivastatin-M24 [extracellular]
   Genes: ABCG2 Closed in the default model.

442. exit of cerivastatin-M24 into hepatic vein
   cerivastatin-M24 [cytosol] => cerivastatin-M24 [extracellular]
   Evidence: PMID 10976657 Closed in the default model.

443. exit of cerivastatin-M1 into hepatic vein
   cerivastatin-M1 [cytosol] => cerivastatin-M1 [extracellular]
   Evidence: PMID 10976657 Closed in the default model.

444. demethylation of cerivastatin-M23 to M24 in hepatocytes, EC 1.14.14.1, 1.14.13.-
   2 H+ + NADPH + O2 + SAH + cerivastatin-M23 => H2O2 + NADP+ + SAM + cerivastatin-M24  (endoplasmic reticulum)
   Genes: CYP2C8 or CYP3A4
   Evidence: PMID 10976657, 12433802, 9172950, 10976657, 20739906, 9804052, 11129127 Closed in the default model.

445. cerivastatin uptake by hepatocytes by active transport
   ATP [cytosol] + H2O [cytosol] + cerivastatin [extracellular] => ADP [cytosol] + H+ [cytosol] + Pi [cytosol] + cerivastatin [cytosol]
   Evidence: PMID 10976657 Closed in the default model.

446. efflux of cerivastatin by P-gp or BCRP from the enterocytes into lumen, EC 3.6.3.44
   ATP [cytosol] + H2O [cytosol] + cerivastatin [cytosol] => ADP [cytosol] + H+ [cytosol] + Pi [cytosol] + cerivastatin [extracellular]
   Genes: ABCB1 or ABCG2
   Evidence: PMID 20103563 Closed in the default model.

447. cerivastatin uptake by enterocytes
   cerivastatin [extracellular] => cerivastatin [cytosol]
   Evidence: PMID 10976657 Closed in the default model.

448. CRVSitr
   cerivastatin [cytosol] => cerivastatin [endoplasmic reticulum] Closed in the default model.

449. demethylation of cerivastatin to M1 in hepatocytes, EC 1.14.14.1, 1.14.13.-
   2 H+ + NADPH + O2 + SAH + cerivastatin => H2O2 + NADP+ + SAM + cerivastatin-M1  (endoplasmic reticulum)
   Genes: CYP2C8 or CYP3A4
   Evidence: PMID 12433802, 9172950, 10976657, 20739906, 9804052, 11129127 Closed in the default model.

450. glucuronidation of cerivastatin-M1, EC 2.4.1.17
   UDP-glucuronate + cerivastatin-M1 => H+ + UDP + cerivastatin-M1-glucuronide  (endoplasmic reticulum)
   Genes: UGT1A1 or UGT1A3
   Evidence: PMID 9172950, 11950779, 15801541

451. beta-glucuronidase of cerivastatin-M1-glucuronide to M1 form, EC 3.2.1.31
   H2O + cerivastatin-M1-glucuronide => glucuronate + cerivastatin-M1  (endoplasmic reticulum)
   Genes: GUSB
   Evidence: PMID 9172950, 11950779, 15801541

452. spontaneous conversion of glucuronide to cerivastatin-M22 in hepatocytes
   SAM + cerivastatin-M1-glucuronide => glucuronate + H+ + SAH + cerivastatin-M22  (endoplasmic reticulum)
   Evidence: PMID 9172950, 11950779, 15801541 Closed in the default model.

453. CRVSM22itr
   cerivastatin-M22 [endoplasmic reticulum] => cerivastatin-M22 [cytosol] Closed in the default model.

454. de-lactonization of cerivastatin-M22 to cerivastatin-M1 in hepatocytes
   H+ + H2O + SAH + cerivastatin-M22 => SAM + cerivastatin-M1  (cytosol)
   Evidence: PMID 9172950, 11950779, 15801541 Closed in the default model.

455. efflux of cerivastatin-M1 into bile
   ATP [cytosol] + H2O [cytosol] + cerivastatin-M1 [cytosol] => ADP [cytosol] + H+ [cytosol] + Pi [cytosol] + cerivastatin-M1 [extracellular]
   Genes: ABCG2 Closed in the default model.

456. hydroxylation of cerivastatin to M23 in hepatocytes, EC 1.14.14.1
   H+ + NADPH + O2 + cerivastatin => H2O + NADP+ + cerivastatin-M23  (endoplasmic reticulum)
   Genes: CYP2C8
   Evidence: PMID 12433802, 9172950, 10976657, 20739906, 9804052, 11129127 Closed in the default model.

457. glucuronidation of cerivastatin-M23, EC 2.4.1.17
   UDP-glucuronate + cerivastatin-M23 => H+ + UDP + cerivastatin-M23-glucuronide  (endoplasmic reticulum)
   Genes: UGT1A1 or UGT1A3
   Evidence: PMID 9172950, 11950779, 15801541

458. beta-glucuronidase of cerivastatin-M23-glucuronide to M23 form, EC 3.2.1.31
   H2O + cerivastatin-M23-glucuronide => glucuronate + cerivastatin-M23  (endoplasmic reticulum)
   Genes: GUSB
   Evidence: PMID 9172950, 11950779, 15801541

459. spontaneous conversion of glucuronide to cerivastatin-M31 in hepatocytes
   SAM + cerivastatin-M23-glucuronide => glucuronate + H+ + SAH + cerivastatin-M31  (endoplasmic reticulum)
   Evidence: PMID 9172950, 11950779, 15801541 Closed in the default model.

460. cerivastatin uptake by hepatocytes
   HCO3- [cytosol] + cerivastatin [extracellular] => HCO3- [extracellular] + cerivastatin [cytosol]
   Genes: SLCO1B1 Closed in the default model.

461. uptake of cyclosporine by the enterocytes
   cyclosporine [extracellular] => cyclosporine [cytosol]
   Evidence: PMID 1540489 Closed in the default model.

462. efflux of cyclosporine by P-gp from the enterocytes into lumen, EC 3.6.3.44
   ATP [cytosol] + H2O [cytosol] + cyclosporine [cytosol] => ADP [cytosol] + H+ [cytosol] + Pi [cytosol] + cyclosporine [extracellular]
   Genes: ABCB1
   Evidence: PMID 20103563 Closed in the default model.

463. CSAitr
   cyclosporine [cytosol] => cyclosporine [endoplasmic reticulum] Closed in the default model.

464. formation of deoxy-fluvastatin-dinor, EC 1.3.3.6, 4.2.1.17, 1.1.1.35, 2.3.1.16
   CoA + H2O + NAD+ + fluvastatin => acetyl-CoA + H+ + H2O2 + NADH + deoxy-fluvastatin-dinor  (peroxisome)
   Genes: ACAA1 or EHHADH or HSD17B4 or ACOX1
   Evidence: PMID 9804052, 8104114 Closed in the default model.

465. oxidation of fluvastatin to N-desisopropyl-fluvastatin in hepatocytes, EC 1.14.13.-
   4 H+ + NADPH + O2 + 3 SAH + fluvastatin => H2O2 + NADP+ + 3 SAM + N-desisopropyl-fluvastatin  (endoplasmic reticulum)
   Genes: CYP2C9
   Evidence: PMID 10064574, 11368292, 8104114, 9804052 Closed in the default model.

466. excretion of dehydro-gliclazide into bile
   ATP [cytosol] + H2O [cytosol] + dehydro-gliclazide [cytosol] => ADP [cytosol] + H+ [cytosol] + Pi [cytosol] + dehydro-gliclazide [extracellular]
   Evidence: PMID 1794262 Closed in the default model.

467. dehydrogenation of gliclazide to dehydro-gliclazide in hepatocytes
   NADP+ + Gliclazide => H+ + NADPH + dehydro-gliclazide  (cytosol)
   Evidence: PMID 8825191 Closed in the default model.

468. excretion of dehydro-gliclazide into hepatic vein
   dehydro-gliclazide [cytosol] => dehydro-gliclazide [extracellular]
   Evidence: PMID 8825191 Closed in the default model.

469. formation of epoxy derivative of tacrolimus in hepatocytes
   3 H+ + O2 + 3 SAH + Tacrolimus => 3 SAM + 31-O-Desmethyl,19-Hydroxy,37, 39-Epoxy-tacrolimus  (endoplasmic reticulum)
   Evidence: PMID 12190331, 7536652, 17965516, 16501005 Closed in the default model.

470. glucuronidation of fluvastatin
   UDP-glucuronate + fluvastatin => H+ + UDP + fluvstatin-glucuronide  (endoplasmic reticulum)
   Evidence: PMID 15801541, 11950779, 8104114 Closed in the default model.

471. spontaneous conversion of glucuronide to trans-lactone-fluvastatin in hepatocytes
   fluvstatin-glucuronide => glucuronate + trans-lactone-fluvastatin  (endoplasmic reticulum)
   Evidence: PMID 15801541, 11950779, 8104114 Closed in the default model.

472. hydrolysis of lactone to fluvastatin in hepatocytes
   H2O + trans-lactone-fluvastatin => fluvastatin  (endoplasmic reticulum)
   Evidence: PMID 15801541, 11950779, 8104114 Closed in the default model.

473. TLACFVSitr
   trans-lactone-fluvastatin [endoplasmic reticulum] => trans-lactone-fluvastatin [cytosol] Closed in the default model.

474. exit of trans-lactone-fluvastatin into hepatic vein for excretion in urine
   trans-lactone-fluvastatin [cytosol] => trans-lactone-fluvastatin [extracellular]
   Evidence: PMID 8104114, 11368292 Closed in the default model.

475. efflux of fluvastatin into bile for excretion into faeces
   ATP [cytosol] + H2O [cytosol] + fluvastatin [cytosol] => ADP [cytosol] + H+ [cytosol] + Pi [cytosol] + fluvastatin [extracellular] Closed in the default model.

476. uptake of fluvastatin by enterocytes
   HCO3- [cytosol] + fluvastatin [extracellular] => HCO3- [extracellular] + fluvastatin [cytosol]
   Genes: SLCO2B1 Closed in the default model.

477. efflux of fluvastatin from enterocytes into portal blood
   fluvastatin [cytosol] => fluvastatin [extracellular]
   Evidence: PMID 11368292 Closed in the default model.

478. threo isomer formation of fluvastatin
   fluvastatin => threo-isomer of fluvastain  (cytosol)
   Evidence: PMID 8104114 Closed in the default model.

479. exit of threo-isomer of fluvastain into hepatic vein for excretion in urine
   threo-isomer of fluvastain [cytosol] => threo-isomer of fluvastain [extracellular]
   Evidence: PMID 8104114, 11368292 Closed in the default model.

480. FVSitx
   fluvastatin [cytosol] => fluvastatin [peroxisome] Closed in the default model.

481. FVSCOAhc
   ATP + CoA + fluvastatin => AMP + PPi + fluvastatin-CoA form  (cytosol) Closed in the default model.

482. FVSCOAitx
   fluvastatin-CoA form [cytosol] => fluvastatin-CoA form [peroxisome] Closed in the default model.

483. beta oxidation (4 cycles) & CYP oxidation of fluvastatin-CoA to des-isoproylpropionic-acid-fluvastatin-CoA in hepatocytes, EC 1.3.3.6, 4.2.1.17, 1.1.1.35, 2.3.1.16, 1.14.13.-
   4 CoA + 2 H2O + 4 NAD+ + NADPH + 2 O2 + fluvastatin-CoA form => 4 acetyl-CoA + 3 H+ + 2 H2O2 + 4 NADH + NADP+ + des-isoproylpropionic-acid-fluvastatin-CoA  (peroxisome)
   Genes: ACAA1 or EHHADH or HSD17B4 or CYP2C9 or ACOX1
   Evidence: PMID 9804052, 8104114 Closed in the default model.

484. PROFVSCOAitx
   des-isoproylpropionic-acid-fluvastatin-CoA [peroxisome] => des-isoproylpropionic-acid-fluvastatin-CoA [cytosol] Closed in the default model.

485. thioesterase/ hydrolase for release of des-isoproylpropionic-acid-fluvastatin in hepatocytes
   H2O + 2 SAM + des-isoproylpropionic-acid-fluvastatin-CoA => CoA + 2 H+ + 2 SAH + des-isoproylpropionic-acid-fluvastatin  (cytosol)
   Evidence: PMID 9804052, 8104114 Closed in the default model.

486. exit of des-isoproylpropionic-acid-fluvastatin into hepatic vein
   des-isoproylpropionic-acid-fluvastatin [cytosol] => des-isoproylpropionic-acid-fluvastatin [extracellular]
   Evidence: PMID 8104114, 11368292 Closed in the default model.

487. FVSitr
   fluvastatin [cytosol] => fluvastatin [endoplasmic reticulum] Closed in the default model.

488. excretion of gliclazide into bile
   ATP [cytosol] + H2O [cytosol] + Gliclazide [cytosol] => ADP [cytosol] + H+ [cytosol] + Pi [cytosol] + Gliclazide [extracellular]
   Evidence: PMID 1794262 Closed in the default model.

489. uptake of gliclazide into enterocytes
   Gliclazide [extracellular] => Gliclazide [cytosol]
   Evidence: PMID 18844675, 1794262 Closed in the default model.

490. GLZitr
   Gliclazide [cytosol] => Gliclazide [endoplasmic reticulum] Closed in the default model.

491. oxidation of gliclazide to methyl-hydroxy-gliclazide in hepatocytes, EC 1.14.13.-, 1.14.14.1
   H+ + NADPH + O2 + Gliclazide => H2O + NADP+ + Methyl-hydroxy-gliclazide  (endoplasmic reticulum)
   Genes: CYP2C18 or CYP2C9 or CYP2C19
   Evidence: PMID 18204476, 1794262, 17517049, 8825191, 3984386 Closed in the default model.

492. MHGLZitr
   Methyl-hydroxy-gliclazide [endoplasmic reticulum] => Methyl-hydroxy-gliclazide [cytosol] Closed in the default model.

493. excretion of Methyl-hydroxy-gliclazide into bile
   ATP [cytosol] + H2O [cytosol] + Methyl-hydroxy-gliclazide [cytosol] => ADP [cytosol] + H+ [cytosol] + Pi [cytosol] + Methyl-hydroxy-gliclazide [extracellular]
   Evidence: PMID 1794262 Closed in the default model.

494. excretion of Methyl-hydroxy-gliclazide into hepatic vein
   Methyl-hydroxy-gliclazide [cytosol] => Methyl-hydroxy-gliclazide [extracellular]
   Evidence: PMID 8825191 Closed in the default model.

495. oxidation of losartan to active metabolite EXP3174 (M6) in hepatocytes, EC 1.14.13.-
   O2 + Losartan => H+ + H2O + Losartan-E3174/ losartan-M6  (endoplasmic reticulum)
   Genes: CYP2C9 or CYP3A4
   Evidence: PMID 16029066, 7736913, 1352222, 8529329, 7736926, 11408373 Closed in the default model.

496. glucuronidation of losartan-M6 to losartan-M4 in hepatocytes
   UDP-glucuronate + Losartan-E3174/ losartan-M6 => UDP + Losartan-M4 (glucuronide derivative)  (endoplasmic reticulum)
   Evidence: PMID 16029066, 1352222, 18378273 Closed in the default model.

497. LST4EXPitr
   Losartan-E3174/ losartan-M6 [endoplasmic reticulum] => Losartan-E3174/ losartan-M6 [cytosol] Closed in the default model.

498. uptake of Losartan-E3174 into hepatocytes
   chloride [cytosol] + Losartan-E3174/ losartan-M6 [extracellular] => chloride [extracellular] + Losartan-E3174/ losartan-M6 [cytosol]
   Evidence: PMID 12024214 Closed in the default model.

499. efflux of Torasemide-M1 into hepatic vein
   chloride [extracellular] + Torasemide-M1 [cytosol] => chloride [cytosol] + Torasemide-M1 [extracellular]
   Evidence: PMID 9474471 Closed in the default model.

500. uptake of Losartan-N2-glucuronide / Losartan-M7 into hepatocytes
   chloride [cytosol] + Losartan-N2-glucuronide / Losartan-M7 [extracellular] => chloride [extracellular] + Losartan-N2-glucuronide / Losartan-M7 [cytosol]
   Evidence: PMID 12024214 Closed in the default model.

501. efflux of Torasemide-M3 into hepatic vein
   chloride [extracellular] + Torasemide-M3 [cytosol] => chloride [cytosol] + Torasemide-M3 [extracellular]
   Evidence: PMID 9474471 Closed in the default model.

502. uptake of losartan via antiport into enterocytes
   chloride [cytosol] + Losartan [extracellular] => chloride [extracellular] + Losartan [cytosol]
   Evidence: PMID 12024214 Closed in the default model.

503. efflux of Torasemide-M5 into hepatic vein
   chloride [extracellular] + Torasemide-M5 [cytosol] => chloride [cytosol] + Torasemide-M5 [extracellular]
   Evidence: PMID 9474471 Closed in the default model.

504. efflux of Torasemide into hepatic vein
   chloride [extracellular] + Torasemide [cytosol] => chloride [cytosol] + Torasemide [extracellular]
   Evidence: PMID 9474471 Closed in the default model.

505. uptake of torasemide into enterocytes via antiport
   HCO3- [cytosol] + Torasemide [extracellular] => HCO3- [extracellular] + Torasemide [cytosol] Closed in the default model.

506. TMDitr
   Torasemide [cytosol] => Torasemide [endoplasmic reticulum] Closed in the default model.

507. tolyl methylhydroxylation of torasemide in hepatocytes, EC 1.14.13.-
   H+ + NADPH + O2 + Torasemide => H2O + NADP+ + Torasemide-M1  (endoplasmic reticulum)
   Genes: CYP2C9
   Evidence: PMID 7891318, 9474471, 15592327, 16969365, 19442083 Closed in the default model.

508. oxidation of torasemide-M1 to M5 in hepatocytes, EC 1.14.13.-
   O2 + Torasemide-M1 => H+ + H2O + Torasemide-M5  (endoplasmic reticulum)
   Genes: CYP2C9
   Evidence: PMID 7891318, 9474471, 15592327, 16969365, 19442083 Closed in the default model.

509. TMDM1itr
   Torasemide-M1 [endoplasmic reticulum] => Torasemide-M1 [cytosol] Closed in the default model.

510. hydroxylation of torasemide to torasemide-M3 in hepatocytes
   H+ + NADPH + O2 + Torasemide => H2O + NADP+ + Torasemide-M3  (endoplasmic reticulum)
   Evidence: PMID 7891318, 9474471, 15592327, 16969365, 19442083 Closed in the default model.

511. uptake of torasemide into hepatocytes via OAT1
   AKG [cytosol] + Na+ [extracellular] + Torasemide [extracellular] => AKG [extracellular] + Na+ [cytosol] + Torasemide [cytosol]
   Genes: SLC22A6
   Evidence: PMID 15039295, 16934049, 15592327, 10919840 Closed in the default model.

512. uptake of torasemide into enterocytes via diffusion
   Torasemide [extracellular] => Torasemide [cytosol] Closed in the default model.

513. efflux of losartan by P-gp from the enterocytes into lumen, EC 3.6.3.44
   ATP [cytosol] + H2O [cytosol] + Losartan [cytosol] => ADP [cytosol] + H+ [cytosol] + Pi [cytosol] + Losartan [extracellular]
   Genes: ABCB1
   Evidence: PMID 20103563 Closed in the default model.

514. uptake of losartan via diffusion into enterocytes
   Losartan [extracellular] => Losartan [cytosol]
   Evidence: PMID 10725273, 18824524 Closed in the default model.

515. LSTNitr
   Losartan [cytosol] => Losartan [endoplasmic reticulum] Closed in the default model.

516. formation of losartan-N1-glucuronide in hepatocytes, EC 2.4.1.17
   UDP-glucuronate + Losartan => UDP + Losartan-N1-glucuronide  (endoplasmic reticulum)
   Genes: UGT1A10
   Evidence: PMID 18378273 Closed in the default model.

517. oxidation of losartan to Losartan-M1 in hepatocytes, EC 1.14.13.-
   H+ + NADPH + O2 + Losartan => H2O + NADP+ + Losartan-M1  (endoplasmic reticulum)
   Genes: CYP2C9 or CYP3A4
   Evidence: PMID 16029066, 1352222, 18378273 Closed in the default model.

518. oxidation of losartan to Losartan-M2 in hepatocytes, EC 1.14.13.-
   H+ + NADPH + O2 + Losartan => H2O + NADP+ + Losartan-M2  (endoplasmic reticulum)
   Genes: CYP2C9 or CYP3A4
   Evidence: PMID 16029066, 1352222, 18378273 Closed in the default model.

519. oxidation of losartan to Losartan-M5 in hepatocytes, EC 1.14.13.-
   H+ + NADPH + O2 + Losartan => H2O + NADP+ + Losartan-M5  (endoplasmic reticulum)
   Genes: CYP2C9 or CYP3A4
   Evidence: PMID 16029066, 1352222, 18378273 Closed in the default model.

520. glucuronidation of losartan to losartan-M7/Losartan-N2-glucuronide in hepatocytes, EC 2.4.1.17
   UDP-glucuronate + Losartan => UDP + Losartan-N2-glucuronide / Losartan-M7  (endoplasmic reticulum)
   Genes: UGT2B7 or UGT2B17 or UGT1A9 or UGT1A1 or UGT1A8 or UGT1A10 or UGT1A3 or UGT1A7 or UGT1A4
   Evidence: PMID 16029066, 1352222, 18378273 Closed in the default model.

521. LSTNM7itr
   Losartan-N2-glucuronide / Losartan-M7 [endoplasmic reticulum] => Losartan-N2-glucuronide / Losartan-M7 [cytosol] Closed in the default model.

522. reconversion of open acid form to lactone form of lovastatin
   ATP + lovastatin-hydroxyacid form => AMP + PPi + lovastatin lactone form  (cytosol)
   Evidence: PMID 11560866, 7905377, 11950779 Closed in the default model.

523. conversion of pro-durg lovastatin to active hydroxyacid form in hepatocytes, EC 3.1.1.2
   H2O + lovastatin lactone form => H+ + lovastatin-hydroxyacid form  (cytosol)
   Genes: PON3
   Evidence: PMID 9929499, 15772423, 1929403 Closed in the default model.

524. efflux of lovastatin acid by P-gp from the enterocytes into lumen, EC 3.6.3.44
   ATP [cytosol] + H2O [cytosol] + lovastatin-hydroxyacid form [cytosol] => ADP [cytosol] + H+ [cytosol] + Pi [cytosol] + lovastatin-hydroxyacid form [extracellular]
   Genes: ABCB1
   Evidence: PMID 20103563 Closed in the default model.

525. LVSTACIDitr
   lovastatin-hydroxyacid form [cytosol] => lovastatin-hydroxyacid form [endoplasmic reticulum] Closed in the default model.

526. hydroxylation of lovastatin-hydroxyacid form to 6-beta-hydroxy-lovastatin-acid form, EC 1.14.13.-, 1.14.14.1
   H+ + NADPH + O2 + lovastatin-hydroxyacid form => H2O + NADP+ + 6'-beta-hydroxy-lovastatin-acid form  (endoplasmic reticulum)
   Genes: CYP3A5 or CYP2C8 or CYP3A4
   Evidence: PMID 15998357 Closed in the default model.

527. 6HLVSTACIDitr
   6'-beta-hydroxy-lovastatin-acid form [endoplasmic reticulum] => 6'-beta-hydroxy-lovastatin-acid form [cytosol] Closed in the default model.

528. hydroxylation of lovastatin-hydroxyacid form to 6-beta-hydroxy-lovastatin-acid form, EC 1.14.13.-, 1.14.14.1
   H+ + NADPH + O2 + lovastatin-hydroxyacid form => 2 H2O + NADP+ + 6'-exomethylene-lovastatin-acid form  (endoplasmic reticulum)
   Genes: CYP3A5 or CYP2C8 or CYP3A4
   Evidence: PMID 15998357 Closed in the default model.

529. 6MELVACIDitr
   6'-exomethylene-lovastatin-acid form [endoplasmic reticulum] => 6'-exomethylene-lovastatin-acid form [cytosol] Closed in the default model.

530. efflux of lovastatin lactone by P-gp from the enterocytes into lumen, EC 3.6.3.44
   ATP [cytosol] + H2O [cytosol] + lovastatin lactone form [cytosol] => ADP [cytosol] + H+ [cytosol] + Pi [cytosol] + lovastatin lactone form [extracellular]
   Genes: ABCB1
   Evidence: PMID 20103563 Closed in the default model.

531. uptake of lovastatin by enterocytes
   lovastatin lactone form [extracellular] => lovastatin lactone form [cytosol]
   Evidence: PMID 16714062 Closed in the default model.

532. LVSTitr
   lovastatin lactone form [cytosol] => lovastatin lactone form [endoplasmic reticulum] Closed in the default model.

533. oxidation of lovastatin to 3-hydroxy-lovastatin in hepatocytes, EC 1.14.13.-, 1.14.14.1
   H+ + NADPH + O2 + lovastatin lactone form => H2O + NADP+ + 3''-hydroxy-lovastatin lactone form  (endoplasmic reticulum)
   Genes: CYP3A5 or CYP2C8 or CYP3A4
   Evidence: PMID 1929403, 15998357, 11029845 Closed in the default model.

534. 3HLVSTitr
   3''-hydroxy-lovastatin lactone form [endoplasmic reticulum] => 3''-hydroxy-lovastatin lactone form [cytosol] Closed in the default model.

535. oxidation of lovastatin to 6-beta-hydroxy-lovastatin in hepatocytes, EC 1.14.13.-, 1.14.14.1
   H+ + NADPH + O2 + lovastatin lactone form => H2O + NADP+ + 6'-beta-hydroxy-lovastatin lactone form  (endoplasmic reticulum)
   Genes: CYP3A5 or CYP2C8 or CYP3A4
   Evidence: PMID 1929403, 15998357, 11029845 Closed in the default model.

536. 6HLVSTitr
   6'-beta-hydroxy-lovastatin lactone form [endoplasmic reticulum] => 6'-beta-hydroxy-lovastatin lactone form [cytosol] Closed in the default model.

537. oxidation of lovastatin to 6-exomethylene-lovastatin in hepatocytes, EC 1.14.13.-, 1.14.14.1
   H+ + NADPH + O2 + lovastatin lactone form => 2 H2O + NADP+ + 6'-exomethylene-lovastatin lactone form  (endoplasmic reticulum)
   Genes: CYP3A5 or CYP2C8 or CYP3A4
   Evidence: PMID 1929403, 15998357, 11029845 Closed in the default model.

538. 6MELVSTitr
   6'-exomethylene-lovastatin lactone form [endoplasmic reticulum] => 6'-exomethylene-lovastatin lactone form [cytosol] Closed in the default model.

539. efflux of midazolam-glucuronide into hepatic vein
   Midazolam-glucuronide [cytosol] => Midazolam-glucuronide [extracellular]
   Evidence: PMID 18256203, 7199324 Closed in the default model.

540. uptake of midazolam by enterocytes
   Midazolam [extracellular] => Midazolam [cytosol]
   Evidence: PMID 17498391 Closed in the default model.

541. efflux of midazolam by P-gp from the enterocytes into lumen, EC 3.6.3.44
   ATP [cytosol] + H2O [cytosol] + Midazolam [cytosol] => ADP [cytosol] + H+ [cytosol] + Pi [cytosol] + Midazolam [extracellular]
   Genes: ABCB1
   Evidence: PMID 12751631 Closed in the default model.

542. MDZitr
   Midazolam [cytosol] => Midazolam [endoplasmic reticulum] Closed in the default model.

543. MDZGLChr
   UDP-glucuronate + Midazolam => UDP + Midazolam-glucuronide  (endoplasmic reticulum) Closed in the default model.

544. MDZGLCitr
   Midazolam-glucuronide [endoplasmic reticulum] => Midazolam-glucuronide [cytosol] Closed in the default model.

545. efflux of pitavastatin by BCRP from the enterocytes into lumen
   ATP [cytosol] + H2O [cytosol] + pitavastatin [cytosol] => ADP [cytosol] + H+ [cytosol] + Pi [cytosol] + pitavastatin [extracellular]
   Genes: ABCG2 Closed in the default model.

546. uptake of pitavastatin by enterocytes
   HCO3- [cytosol] + pitavastatin [extracellular] => HCO3- [extracellular] + pitavastatin [cytosol]
   Genes: SLCO1A2 or SLCO2B1 Closed in the default model.

547. efflux of pitavastatin from enterocytes into portal blood
   pitavastatin [cytosol] => pitavastatin [extracellular]
   Evidence: PMID 17721009, 17657716, 17086094 Closed in the default model.

548. PTVSTitr
   pitavastatin [cytosol] => pitavastatin [endoplasmic reticulum] Closed in the default model.

549. glucuronidation of pitavastatin in hepatocytes, EC 2.4.1.17
   2 UDP-glucuronate + pitavastatin => 2 UDP + pitavastatin-glucuronide  (endoplasmic reticulum)
   Genes: UGT1A6 or UGT2B7 or UGT1A1 or UGT1A3 or UGT1A4
   Evidence: PMID 12519692, 15801541, 11950779 Closed in the default model.

550. spontaneous conversion of glucuronide to lactone form of pitavastatin in hepatocytes
   pitavastatin-glucuronide => 2 glucuronate + pitavastatin-lactone  (endoplasmic reticulum)
   Evidence: PMID 12519692, 15801541, 11950779 Closed in the default model.

551. hydrolysis of latone to free acid form of pitavastatin in hepatocytes, EC 3.1.1.2
   2 H2O + pitavastatin-lactone => 2 H+ + pitavastatin  (endoplasmic reticulum)
   Genes: PON3
   Evidence: PMID 12519692, 15801541, 11950779 Closed in the default model.

552. oxidation of pitavastatin to pitavastatin-M13 in hepatocytes, EC 1.14.13.-, 1.14.14.1
   H+ + NADPH + 2 O2 + pitavastatin => H2O2 + NADP+ + pitavastatin-M13  (endoplasmic reticulum)
   Genes: CYP2C9 or CYP2C8
   Evidence: PMID 12519692, 10077432 Closed in the default model.

553. PTVSTM13itr
   pitavastatin-M13 [endoplasmic reticulum] => pitavastatin-M13 [cytosol] Closed in the default model.

554. PTVSTM13te
   pitavastatin-M13 [cytosol] => pitavastatin-M13 [extracellular] Closed in the default model.

555. oxidation of pitavastatin to pitavastatin-M3 in hepatocytes, EC 1.14.13.-
   O2 + pitavastatin => 2 H2O + pitavastatin-M3  (endoplasmic reticulum)
   Genes: CYP3A4
   Evidence: PMID 12519692, 10077432 Closed in the default model.

556. PTVSTLACitr
   pitavastatin-lactone [endoplasmic reticulum] => pitavastatin-lactone [cytosol] Closed in the default model.

557. exit of pravastatin-lactone into hepatic vein
   pitavastatin-lactone [cytosol] => pitavastatin-lactone [extracellular]
   Evidence: PMID 12519692, 22356292 Closed in the default model.

558. efflux of simvastatin dihydroxy acid form into bile
   ATP [cytosol] + H2O [cytosol] + simvastatin dihydroxy acid form [cytosol] => ADP [cytosol] + H+ [cytosol] + Pi [cytosol] + simvastatin dihydroxy acid form [extracellular]
   Genes: ABCB1 Closed in the default model.

559. beta-glucuronidation of simvastatin-acyl-glucuronide to simvastatin dihydroxy acid form, EC 3.2.1.31
   H2O + simvastatin-acyl-glucuronide => glucuronate + H+ + simvastatin dihydroxy acid form  (endoplasmic reticulum)
   Genes: GUSB
   Evidence: PMID 11950779

560. glucuronidation of the open acid form of simvastatin, EC 2.4.1.17
   UDP-glucuronate + simvastatin dihydroxy acid form => UDP + simvastatin-acyl-glucuronide  (endoplasmic reticulum)
   Genes: UGT1A1 or UGT1A3
   Evidence: PMID 11950779

561. spontaneous conversion of glucuronide to lactone form of simvastatin
   simvastatin-acyl-glucuronide => glucuronate + simvastatin lactone form  (endoplasmic reticulum)
   Evidence: PMID 11950779 Closed in the default model.

562. efflux of simvastatin dihydroxy acid form into hepatic vein
   simvastatin dihydroxy acid form [cytosol] => simvastatin dihydroxy acid form [extracellular]
   Evidence: PMID 1971563 Closed in the default model.

563. efflux of simvastatin by P-gp from the enterocytes into lumen, EC 3.6.3.44
   ATP [cytosol] + H2O [cytosol] + simvastatin lactone form [cytosol] => ADP [cytosol] + H+ [cytosol] + Pi [cytosol] + simvastatin lactone form [extracellular]
   Genes: ABCB1
   Evidence: PMID 15616150 Closed in the default model.

564. uptake of simvastatin by enterocytes
   simvastatin lactone form [extracellular] => simvastatin lactone form [cytosol]
   Evidence: PMID 16714062 Closed in the default model.

565. conversion of simvastatin pro-drug to active form, EC 3.1.1.2
   H2O + simvastatin lactone form => H+ + simvastatin dihydroxy acid form  (cytosol)
   Genes: PON3
   Evidence: PMID 1976071, 9321523, 1971563, 11950779 Closed in the default model.

566. conversion of open acid form to lactone form of simvastatin
   ATP + simvastatin dihydroxy acid form => AMP + PPi + simvastatin lactone form  (cytosol)
   Evidence: PMID 11950779 Closed in the default model.

567. SMVitr
   simvastatin lactone form [cytosol] => simvastatin lactone form [endoplasmic reticulum] Closed in the default model.

568. SMVACIDitr
   simvastatin dihydroxy acid form [cytosol] => simvastatin dihydroxy acid form [endoplasmic reticulum] Closed in the default model.

569. uptake of simvastatin by hepatocytes
   HCO3- [cytosol] + simvastatin lactone form [extracellular] => HCO3- [extracellular] + simvastatin lactone form [cytosol]
   Genes: SLCO1B1
   Evidence: PMID 21245207, 19785645, 21942630 Closed in the default model.

570. uptake of tacrolimus by enterocytes
   Tacrolimus [extracellular] => Tacrolimus [cytosol]
   Evidence: PMID 12676880 Closed in the default model.

571. efflux of tacrolimus into intestinal lumen by P-gp
   ATP [cytosol] + H2O [cytosol] + Tacrolimus [cytosol] => ADP [cytosol] + H+ [cytosol] + Pi [cytosol] + Tacrolimus [extracellular]
   Genes: ABCB1 Closed in the default model.

572. TACRitr
   Tacrolimus [cytosol] => Tacrolimus [endoplasmic reticulum] Closed in the default model.

Subsystem: Drug metabolism